One subsystem of AGORA2 Salmonella enterica subsp enterica serovar Enteritidis str 648903 1 6, a genome-scale metabolic model of Salmonella enterica subsp enterica serovar Enteritidis str 648903 1 6, version 2.01: 3 reactions and 2 genes.

1. 3-Hydroxy-OPC4-CoA :NAD+ Oxidoreductase
   3-Hydroxy-OPC4-CoA + NAD+ ⇌ 3-Oxo-OPC4-CoA + H+ + NADH  (cytosol)
   Genes: SEEE0316_RS42755 or SEEE0316_RS39680

2. 3-Hydroxy-OPC6-CoA:NAD+ Oxidoreductase
   3-Hydroxy-OPC6-CoA + NAD+ ⇌ 3-Oxo-OPC6-CoA + H+ + NADH  (cytosol)
   Genes: SEEE0316_RS39680 or SEEE0316_RS42755

3. 3-Hydroxy-OPC8-CoA:NAD+ Oxidoreductase
   3-Hydroxy-OPC8-CoA + NAD+ ⇌ 3-Oxo-OPC8-CoA + H+ + NADH  (cytosol)
   Genes: SEEE0316_RS42755 or SEEE0316_RS39680

Subsystem: Fatty acid biosynthesis